Pathway: Nucleotide metabolism - Mesomycoplasma hyorhinis GDL-1
KEGG pathway mhh01232
Organism: Mesomycoplasma hyorhinis GDL-1 (Prokaryotes > Bacteria > Mycoplasmatota > Mesomycoplasma)
Genes are placed on KEGG's reference pathway by orthology. The organism may not use every step.
Class: Pathway map

Deoxyribonucleotide biosynthesis, ADP/GDP/CDP/UDP => dATP/dGTP/dCTP/dUTP (module M00053, partly present)
1) ADP => dADP. dADP + Thioredoxin disulfide + H2O <=> Thioredoxin + ADP (R02017, EC 1.17.4.1). Catalysed by ribonucleoside-diphosphate reductase alpha chain: nrdE (MYM_0722); ribonucleoside-diphosphate reductase beta chain: nrdF (MYM_0720).
2) dADP <=> dATP. Reaction R01137. No gene is listed for this step.
3) New starting compound: GDP => dGDP. dGDP + Thioredoxin disulfide + H2O <=> GDP + Thioredoxin (R02019, EC 1.17.4.1). Catalysed by ribonucleoside-diphosphate reductase alpha chain: nrdE; ribonucleoside-diphosphate reductase beta chain: nrdF.
4) dGDP <=> dGTP. Reaction R01857. No gene is listed for this step.
5) New starting compound: CDP => dCDP. dCDP + Thioredoxin disulfide + H2O <=> Thioredoxin + CDP (R02024, EC 1.17.4.1). Catalysed by ribonucleoside-diphosphate reductase alpha chain: nrdE; ribonucleoside-diphosphate reductase beta chain: nrdF.
6) dCDP <=> dCTP. Reaction R02326. No gene is listed for this step.
7) New starting compound: UDP <=> dUDP. dUDP + Thioredoxin disulfide + H2O <=> Thioredoxin + UDP (R02018, EC 1.17.4.1). Catalysed by ribonucleoside-diphosphate reductase alpha chain: nrdE; ribonucleoside-diphosphate reductase beta chain: nrdF.
8) dUDP <=> dUTP. Reaction R02331. No gene is listed for this step.

Pyrimidine ribonucleotide biosynthesis, UMP => UDP/UTP,CDP/CTP (module M00052, partly present)
1) UMP <=> UDP. ATP + UMP <=> ADP + UDP (R00158, EC 2.7.4.22). Catalysed by uridylate kinase: pyrH (MYM_0641).
2) UDP <=> UTP. Reaction R00156. No gene is listed for this step.
3) UTP => CTP. ATP + UTP + Ammonia <=> ADP + Orthophosphate + CTP (R00571, EC 6.3.4.2). Catalysed by CTP synthase: pyrG (MYM_0311). Alternatively: ATP + UTP + L-Glutamine + H2O <=> ADP + Orthophosphate + CTP + L-Glutamate (R00573, EC 6.3.4.2). Catalysed by CTP synthase: pyrG.
4) CTP <=> CDP. Reaction R00570. No gene is listed for this step.

Pyrimidine deoxyribonucleotide biosynthesis, UDP => dTTP (module M00938, partly present)
1) UDP <=> dUDP. Reaction R02018 (nrdE, nrdF), as in step 7 of module M00053.
2) dUDP <=> dUTP. Reaction R02331. No gene is listed for this step.
3) dUTP => dUMP. Reaction R02100. No gene is listed for this step.
4) dUMP => dTMP. dUMP + 5,10-Methylenetetrahydrofolate <=> Dihydrofolate + dTMP (R02101, EC 2.1.1.45). Catalysed by thymidylate synthase: thyA (MYM_0719).
5) dTMP => dTDP. ATP + dTMP <=> ADP + dTDP (R02094, EC 2.7.4.9). Catalysed by dTMP kinase: tmk (MYM_0106).
6) dTDP <=> dTTP. Reaction R02093. No gene is listed for this step.

Further reactions
- Inosine <=> Hypoxanthine. Inosine + Orthophosphate <=> Hypoxanthine + alpha-D-Ribose 1-phosphate (R01863, EC 2.4.2.1). Catalysed by purine-nucleoside phosphorylase: deoD (MYM_0610).
- AMP <=> ADP. ATP + AMP <=> 2 ADP (R00127, EC 2.7.4.3). Catalysed by adenylate kinase: adk (MYM_0398).
- GMP <=> GDP. ATP + GMP <=> ADP + GDP (R00332, EC 2.7.4.8). Catalysed by guanylate kinase: gmk (MYM_0441).
- Guanosine <=> Guanine. Guanosine + Orthophosphate <=> Guanine + alpha-D-Ribose 1-phosphate (R02147, EC 2.4.2.1). Catalysed by purine-nucleoside phosphorylase: deoD.
- Adenine <=> AMP. AMP + Diphosphate <=> Adenine + 5-Phospho-alpha-D-ribose 1-diphosphate (R00190, EC 2.4.2.7). Catalysed by adenine phosphoribosyltransferase: apt (MYM_0559).
- Hypoxanthine => IMP. IMP + Diphosphate <=> Hypoxanthine + 5-Phospho-alpha-D-ribose 1-diphosphate (R01132, EC 2.4.2.8). Catalysed by hypoxanthine phosphoribosyltransferase: hpt (MYM_0109).
- Deoxyguanosine <=> Guanine. Deoxyguanosine + Orthophosphate <=> Guanine + 2-Deoxy-D-ribose 1-phosphate (R01969, EC 2.4.2.1). Catalysed by purine-nucleoside phosphorylase: deoD.
- Guanine => GMP. GMP + Diphosphate <=> Guanine + 5-Phospho-alpha-D-ribose 1-diphosphate (R01229, EC 2.4.2.8). Catalysed by hypoxanthine phosphoribosyltransferase: hpt.
- dGMP <=> dGDP. ATP + dGMP <=> ADP + dGDP (R02090, EC 2.7.4.8). Catalysed by guanylate kinase: gmk.
- Uracil => UMP. UMP + Diphosphate <=> Uracil + 5-Phospho-alpha-D-ribose 1-diphosphate (R00966, EC 2.4.2.9). Catalysed by uracil phosphoribosyltransferase: upp (MYM_0607).
- Uridine <=> Uracil. Uridine + Orthophosphate <=> Uracil + alpha-D-Ribose 1-phosphate (R01876, EC 2.4.2.2). Catalysed by pyrimidine-nucleoside phosphorylase: MYM_0609.
- CMP <=> CDP. ATP + CMP <=> ADP + CDP (R00512, EC 2.7.4.25). Catalysed by CMP/dCMP kinase: cmk (MYM_0071).
- Cytidine => Uridine. Cytidine + H2O <=> Uridine + Ammonia (R01878, EC 3.5.4.5). Catalysed by cytidine deaminase: cdd (MYM_0268).
- Cytidine <=> Cytosine. Cytidine + Orthophosphate <=> Cytosine + alpha-D-Ribose 1-phosphate (R02296, EC 2.4.2.2). Catalysed by pyrimidine-nucleoside phosphorylase: MYM_0609.
- dCMP => dUMP. dCMP + H2O <=> dUMP + Ammonia (R01663, EC 3.5.4.12). Catalysed by dCMP deaminase: MYM_0613.
- dUMP => dUDP. ATP + dUMP <=> ADP + dUDP (R02098, EC 2.7.4.9). Catalysed by dTMP kinase: tmk.
- Deoxyuridine => dUMP. ATP + Deoxyuridine <=> ADP + dUMP (R02099, EC 2.7.1.21). Catalysed by thymidine kinase: tdk (MYM_0659).
- dCMP <=> dCDP. ATP + dCMP <=> ADP + dCDP (R01665, EC 2.7.4.25). Catalysed by CMP/dCMP kinase: cmk.
- Deoxycytidine => Deoxyuridine. Deoxycytidine + H2O <=> Deoxyuridine + Ammonia (R02485, EC 3.5.4.5). Catalysed by cytidine deaminase: cdd.
- Thymidine => dTMP. ATP + Thymidine <=> ADP + dTMP (R01567, EC 2.7.1.21). Catalysed by thymidine kinase: tdk.
- Thymidine <=> Thymine. Thymidine + Orthophosphate <=> Thymine + 2-Deoxy-D-ribose 1-phosphate (R01570, EC 2.4.2.2). Catalysed by pyrimidine-nucleoside phosphorylase: MYM_0609.
- Adenosine <=> Adenine. Adenosine + Orthophosphate <=> Adenine + alpha-D-Ribose 1-phosphate (R01561, EC 2.4.2.1). Catalysed by purine-nucleoside phosphorylase: deoD.
- Xanthine => Xanthosine 5'-phosphate. Xanthosine 5'-phosphate + Diphosphate <=> Xanthine + 5-Phospho-alpha-D-ribose 1-diphosphate (R02142, EC 2.4.2.8). Catalysed by hypoxanthine phosphoribosyltransferase: hpt.
- Xanthosine <=> Xanthine. Xanthosine + Orthophosphate <=> Xanthine + alpha-D-Ribose 1-phosphate (R02297, EC 2.4.2.1). Catalysed by purine-nucleoside phosphorylase: deoD.
- Deoxyinosine <=> Hypoxanthine. Deoxyinosine + Orthophosphate <=> Hypoxanthine + 2-Deoxy-D-ribose 1-phosphate (R02748, EC 2.4.2.1). Catalysed by purine-nucleoside phosphorylase: deoD.
- dAMP <=> dADP. ATP + dAMP <=> ADP + dADP (R01547, EC 2.7.4.3). Catalysed by adenylate kinase: adk.
- Deoxyadenosine <=> Adenine. Deoxyadenosine + Orthophosphate <=> Adenine + 2-Deoxy-D-ribose 1-phosphate (R02557, EC 2.4.2.1). Catalysed by purine-nucleoside phosphorylase: deoD.
